One subsystem of ModelinRefCondition_for (SystemsBioinformatics/cbmpy), a genome-scale metabolic model of an organism or community that the file does not name: 24 reactions.
The model file names no subsystems; reactions are grouped by the subsystem or pathway that their identifiers have in BiGG, VMH, KEGG or MetaCyc, so a group may be only a fragment of its pathway.

reaction | equation | compartment | EC | gene rule | PMID
glycerol-3-phosphate acyltransferase (C16_1) | cis-hexadec-9-enoyl-[acyl-carrier protein] (n-C16_1) + Glycerol 3-phosphate → acyl carrier protein + 1-hexadec-9-enoyl-sn-glycerol 3-phosphate | cytosol | 2.3.1.15 | - | -
1-hexadec-7-enoyl-sn-glycerol 3-phosphate O-acyltransferase (n-C16_1) | cis-hexadec-9-enoyl-[acyl-carrier protein] (n-C16_1) + 1-hexadec-9-enoyl-sn-glycerol 3-phosphate → acyl carrier protein + 1,2-dihexadec-9-enoyl-sn-glycerol 3-phosphate | cytosol | 2.3.1.51 | - | -
Phosphatidate phosphatase (n-C16_1) | H2O + 1,2-dihexadec-9-enoyl-sn-glycerol 3-phosphate → Phosphate + 1,2-Diacyl-sn-glycerol (dihexadec-9-enoyl, n-C16_1) | cytosol | - | - | -
CDP-diacylglycerol synthetase (n-C16_1) | H+ + 1,2-dihexadec-9-enoyl-sn-glycerol 3-phosphate + CTP → Diphosphate + CDP-1,2-dihexadec-9-enoylglycerol | cytosol | 2.7.7.41 | - | -
Phosphatidylglycerol synthase (n-C16_1) | CDP-1,2-dihexadec-9-enoylglycerol + Glycerol 3-phosphate → H+ + CMP + Phosphatidylglycerophosphate (dihexadec-9-enoyl, n-C16_1) | cytosol | 2.7.8.5 | - | -
phosphatidylglycerol phosphate phosphatase (n-C16_1) | H2O + Phosphatidylglycerophosphate (dihexadec-9-enoyl, n-C16_1) → Phosphate + Phosphatidylglycerol (dihexadec-9-enoyl, n-C16_1) | cytosol | 3.1.3.27 | - | -
glycerol-3-phosphate acyltransferase (C16_0) | Palmitoyl-ACP (n-C16_0ACP) + Glycerol 3-phosphate → acyl carrier protein + 1-hexadecanoyl-sn-glycerol 3-phosphate | cytosol | 2.3.1.15 | - | -
1-hexadecanoyl-sn-glycerol 3-phosphate O-acyltransferase (n-C16_0) | Palmitoyl-ACP (n-C16_0ACP) + 1-hexadecanoyl-sn-glycerol 3-phosphate → acyl carrier protein + 1,2-dihexadecanoyl-sn-glycerol 3-phosphate | cytosol | 2.3.1.51 | - | -
CDP-diacylglycerol synthetase (n-C16_0) | H+ + 1,2-dihexadecanoyl-sn-glycerol 3-phosphate + CTP → Diphosphate + CDP-1,2-dihexadecanoylglycerol | cytosol | 2.7.7.41 | - | -
Phosphatidylglycerol synthase (n-C16_0) | CDP-1,2-dihexadecanoylglycerol + Glycerol 3-phosphate → H+ + CMP + Phosphatidylglycerophosphate (dihexadecanoyl, n-C16_0) | cytosol | 2.7.8.5 | - | -
phosphatidylglycerol phosphate phosphatase (n-C16_0) | H2O + Phosphatidylglycerophosphate (dihexadecanoyl, n-C16_0) → Phosphate + Phosphatidylglycerol (dihexadecanoyl, n-C16_0) | cytosol | 3.1.3.27 | - | -
Phosphatidate phosphatase (n-C16_0) | H2O + 1,2-dihexadecanoyl-sn-glycerol 3-phosphate → Phosphate + 1,2-Diacyl-sn-glycerol (dihexadecanoyl, n-C16_0) | cytosol | 3.1.3.4 | - | -
glycerol-3-phosphate acyltransferase (C18_1) | cis-octadec-11-enoyl-[acyl-carrier protein] (n-C18_1) + Glycerol 3-phosphate → acyl carrier protein + 1-octadec-11-enoyl-sn-glycerol 3-phosphate | cytosol | 2.3.1.15 | - | -
1-octadec-7-enoyl-sn-glycerol 3-phosphate O-acyltransferase (n-C18_1) | 1-octadec-11-enoyl-sn-glycerol 3-phosphate + cis-octadec-11-enoyl-[acyl-carrier protein] (n-C18_1) → acyl carrier protein + 1,2-dioctadec-11-enoyl-sn-glycerol 3-phosphate | cytosol | 2.3.1.51 | - | -
CDP-diacylglycerol synthetase (n-C18_1) | H+ + 1,2-dioctadec-11-enoyl-sn-glycerol 3-phosphate + CTP → Diphosphate + CDP-1,2-dioctadec-11-enoylglycerol | cytosol | 2.7.7.41 | - | -
Phosphatidylglycerol synthase (n-C18_1) | CDP-1,2-dioctadec-11-enoylglycerol + Glycerol 3-phosphate → H+ + CMP + Phosphatidylglycerophosphate (dioctadec-11-enoyl, n-C18_1) | cytosol | 2.7.8.5 | - | -
phosphatidylglycerol phosphate phosphatase (n-C18_1) | H2O + Phosphatidylglycerophosphate (dioctadec-11-enoyl, n-C18_1) → Phosphate + Phosphatidylglycerol (dioctadec-enoyl, n-C18_1) | cytosol | 3.1.3.27 | - | -
Phosphatidate phosphatase (n-C18_1) | H2O + 1,2-dioctadec-11-enoyl-sn-glycerol 3-phosphate → Phosphate + 1,2-Diacyl-sn-glycerol (dioctadec-11-enoyl, n-C18_1) | cytosol | - | - | -
glycerol-3-phosphate acyltransferase (C18_0) | Octadecanoyl-ACP (n-C18_0ACP) + Glycerol 3-phosphate → acyl carrier protein + 1-octadecanoyl-sn-glycerol 3-phosphate | cytosol | 2.3.1.15 | - | -
1-octadecanoyl-sn-glycerol 3-phosphate O-acyltransferase (n-C18_0) | 1-octadecanoyl-sn-glycerol 3-phosphate + Octadecanoyl-ACP (n-C18_0ACP) → acyl carrier protein + 1,2-dioctadecanoyl-sn-glycerol 3-phosphate | cytosol | 2.3.1.51 | - | -
Phosphatidate phosphatase (n-C18_0) | H2O + 1,2-dioctadecanoyl-sn-glycerol 3-phosphate → Phosphate + 1,2-Diacyl-sn-glycerol (dioctadecanoyl, n-C18_0) | cytosol | - | - | -
CDP-diacylglycerol synthetase (n-C18_0) | H+ + 1,2-dioctadecanoyl-sn-glycerol 3-phosphate + CTP → Diphosphate + CDP-1,2-dioctadecanoylglycerol | cytosol | 2.7.7.41 | - | -
Phosphatidylglycerol synthase (n-C18_0) | CDP-1,2-dioctadecanoylglycerol + Glycerol 3-phosphate → H+ + CMP + Phosphatidylglycerophosphate (dioctadecanoyl, n-C18_0) | cytosol | 2.7.8.5 | - | -
phosphatidylglycerol phosphate phosphatase (n-C18_0) | H2O + Phosphatidylglycerophosphate (dioctadecanoyl, n-C18_0) → Phosphate + Phosphatidylglycerol (dioctadecanoyl, n-C18_0) | cytosol | 3.1.3.27 | - | -

Subsystem: Glycerophospholipid metabolism